One subsystem of KBase model GCF_000007525.1, a genome-scale metabolic model of Bifidobacterium longum NCC2705: 71 reactions and 9 genes.
The model file names no subsystems; reactions are grouped by the subsystem or pathway that their identifiers have in BiGG, VMH, KEGG or MetaCyc, so a group may be only a fragment of its pathway.

1. Lysophospholipase L1 (2-acylglycerophosphoethanolamine, n-C16:1) (periplasm), EC 3.1.1.5
   H2O + 1-Acyl-sn-glycero-3-phosphoethanolamine hexadec-9-enoyl <=> H+ + Glycerophosphoethanolamine + hexadecenoate  (cytosol)
   Genes: BL0581

2. Lysophospholipase L2 (2-acylglycerophosphoethanolamine, n-C12:0), EC 3.1.1.5
   H2O + 2-Acyl-sn-glycero-3-phosphoethanolamine dodecanoyl <=> H+ + Glycerophosphoethanolamine + ddca  (cytosol)
   Genes: BL0581

3. Lysophospholipase L1 (2-acylglycerophosphoethanolamine, n-C18:1) (periplasm), EC 3.1.1.5
   H2O + L-2-Lysophosphatidylethanolamine <=> H+ + Glycerophosphoethanolamine + octadecenoate  (cytosol)
   Genes: BL0581

4. Lysophospholipase L2 (2-acylglycerophosphoethanolamine, n-C16:0), EC 3.1.1.5
   H2O + 2-Acyl-sn-glycero-3-phosphoethanolamine (n-C16:0) <=> H+ + Palmitate + Glycerophosphoethanolamine  (cytosol)
   Genes: BL0581

5. Lysophospholipase L1 (2-acylglycerophosphotidate, n-C16:0) (periplasm), EC 3.1.1.5
   H2O + 1-hexadecanoyl-sn-glycerol 3-phosphate <=> 2 H+ + Glycerol-3-phosphate + Palmitate  (cytosol)
   Genes: BL0581

6. Lysophospholipase L2 (2-acylglycerophosphotidate, n-C12:0), EC 3.1.1.5
   H2O + 2-dodecanoyl-sn-glycerol 3-phosphate <=> 2 H+ + Glycerol-3-phosphate + ddca  (cytosol)
   Genes: BL0581

7. Lysophospholipase L1 (2-acylglycerophosphotidate, n-C12:0) (periplasm), EC 3.1.1.5
   H2O + 1-dodecanoyl-sn-glycerol 3-phosphate <=> H+ + Glycerol-3-phosphate + ddca  (cytosol)
   Genes: BL0581

8. Lysophospholipase L2 (2-acylglycerophosphotidate, n-C18:1), EC 3.1.1.5
   H2O + 2-octadec-11-enoyl-sn-glycerol 3-phosphate <=> 2 H+ + Glycerol-3-phosphate + octadecenoate  (cytosol)
   Genes: BL0581

9. Glycerophosphodiester phosphodiesterase (Glycerophosphoglycerol), EC 3.1.4.46
   H2O + Glycerophosphoglycerol <=> H+ + Glycerol-3-phosphate + Glycerol  (cytosol)
   Genes: BL1252

10. Lysophospholipase L1 (2-acylglycerophosphotidate, n-C18:1) (periplasm), EC 3.1.1.5
   H2O + 1-octadec-11-enoyl-sn-glycerol 3-phosphate <=> 2 H+ + Glycerol-3-phosphate + octadecenoate  (cytosol)
   Genes: BL0581

11. sn-Glycerol-3-phosphate:NADP+ 2-oxidoreductase, EC 1.1.1.94
   NADP + Glycerol-3-phosphate <=> NADPH + H+ + Glycerone-phosphate  (cytosol)
   Genes: BL0346
   KEGG R00844

12. sn-Glycerol-3-phosphate:NAD+ 2-oxidoreductase, EC 1.1.1.8, 1.1.1.94
   NAD + Glycerol-3-phosphate <=> NADH + H+ + Glycerone-phosphate  (cytosol)
   Genes: BL0346
   KEGG R00842

13. Phosphatidylglycerol synthase (n-C16:0), EC 2.7.8.5
   Glycerol-3-phosphate + CDP-1,2-dihexadecanoylglycerol <=> CMP + Phosphatidylglycerophosphate dihexadecanoyl  (cytosol)
   Genes: BL1412 and BL0750

14. Phosphatidylglycerol synthase (n-C18:1), EC 2.7.8.5
   Glycerol-3-phosphate + CDP-1,2-dioctadec-11-enoylglycerol <=> CMP + Phosphatidylglycerophosphate dioctadec-11-enoyl  (cytosol)
   Genes: BL1412 and BL0750

15. Lysophospholipase L2 (2-acylglycerophosphotidate, n-C18:0), EC 3.1.1.5
   H2O + 2-octadecanoyl-sn-glycerol 3-phosphate <=> 2 H+ + Glycerol-3-phosphate + ocdca  (cytosol)
   Genes: BL0581

16. Lysophospholipase L1 (2-acylglycerophosphotidate, n-C18:0) (periplasm), EC 3.1.1.5
   H2O + 1-octadecanoyl-sn-glycerol 3-phosphate <=> H+ + Glycerol-3-phosphate + ocdca  (cytosol)
   Genes: BL0581

17. Lysophospholipase L2 (2-acylglycerophosphotidate, n-C16:1), EC 3.1.1.5
   H2O + 2-hexadec-9-enoyl-sn-glycerol 3-phosphate <=> 2 H+ + Glycerol-3-phosphate + hexadecenoate  (cytosol)
   Genes: BL0581

18. Phosphatidylglycerol synthase (n-C18:0), EC 2.7.8.5
   Glycerol-3-phosphate + CDP-1,2-dioctadecanoylglycerol <=> CMP + Phosphatidylglycerophosphate dioctadecanoyl  (cytosol)
   Genes: BL1412 and BL0750

19. Lysophospholipase L2 (2-acylglycerophosphotidate, n-C16:0), EC 3.1.1.5
   H2O + 2-hexadecanoyl-sn-glycerol 3-phosphate <=> 2 H+ + Glycerol-3-phosphate + Palmitate  (cytosol)
   Genes: BL0581

20. Phosphatidylglycerol synthase (n-C14:1), EC 2.7.8.5
   Glycerol-3-phosphate + CDP-1,2-ditetradec-7-enoylglycerol <=> CMP + Phosphatidylglycerophosphate ditetradec-7-enoyl  (cytosol)
   Genes: BL1412 and BL0750

21. sn-Glycero-3-phosphoethanolamine glycerophosphohydrolase, EC 3.1.4.2, 3.1.4.46
   H2O + Glycerophosphoethanolamine <=> H+ + Glycerol-3-phosphate + Aminoethanol  (cytosol)
   Genes: BL1252
   KEGG R01470

22. CTP:sn-glycerol-3-phosphate cytidylyltransferase, EC 2.7.7.39
   CTP + Glycerol-3-phosphate <=> PPi + CDPglycerol  (cytosol)
   Genes: BL0210
   KEGG R00856

23. Lysophospholipase L2 (2-acylglycerophosphotidate, n-C14:0), EC 3.1.1.5
   H2O + 2-tetradecanoyl-sn-glycerol 3-phosphate <=> 2 H+ + Glycerol-3-phosphate + Myristic acid  (cytosol)
   Genes: BL0581

24. Phosphatidylglycerol synthase (n-C14:0), EC 2.7.8.5
   Glycerol-3-phosphate + CDP-1,2-ditetradecanoylglycerol <=> CMP + Phosphatidylglycerophosphate ditetradecanoyl  (cytosol)
   Genes: BL1412 and BL0750

25. Lysophospholipase L1 (2-acylglycerophosphotidate, n-C16:1) (periplasm), EC 3.1.1.5
   H2O + 1-hexadec-9-enoyl-sn-glycerol 3-phosphate <=> 2 H+ + Glycerol-3-phosphate + hexadecenoate  (cytosol)
   Genes: BL0581

26. Lysophospholipase L1 (2-acylglycerophosphotidate, n-C14:0) (periplasm), EC 3.1.1.5
   H2O + 1-tetradecanoyl-sn-glycerol 3-phosphate <=> H+ + Glycerol-3-phosphate + Myristic acid  (cytosol)
   Genes: BL0581

27. Phosphatidylglycerol synthase (n-C12:0), EC 2.7.8.5
   Glycerol-3-phosphate + CDP-1,2-didodecanoylglycerol <=> CMP + Phosphatidylglycerophosphate didodecanoyl  (cytosol)
   Genes: BL1412 and BL0750

28. Phosphatidylglycerol synthase (n-C16:1), EC 2.7.8.5
   Glycerol-3-phosphate + CDP-1,2-dihexadec-9-enoylglycerol <=> CMP + Phosphatidylglycerophosphate dihexadec-9-enoyl  (cytosol)
   Genes: BL1412 and BL0750

29. Lysophospholipase L2 (2-acylglycerophosphoethanolamine, n-C14:0), EC 3.1.1.5
   H2O + 2-Acyl-sn-glycero-3-phosphoethanolamine tetradecanoyl <=> H+ + Glycerophosphoethanolamine + Myristic acid  (cytosol)
   Genes: BL0581

30. Lysophospholipase L2 (2-acylglycerophosphoethanolamine, n-C18:1), EC 3.1.1.5
   H2O + 2-Acyl-sn-glycero-3-phosphoethanolamine octadec-11-enoyl <=> H+ + Glycerophosphoethanolamine + octadecenoate  (cytosol)
   Genes: BL0581

31. Lysophospholipase L2 (2-acylglycerophosphoethanolamine, n-C18:0), EC 3.1.1.5
   H2O + 2-Acyl-sn-glycero-3-phosphoethanolamine (n-C18:0) <=> H+ + Glycerophosphoethanolamine + ocdca  (cytosol)
   Genes: BL0581

32. Lysophospholipase L1 (2-acylglycerophosphoethanolamine, n-C14:0) (periplasm), EC 3.1.1.5
   H2O + 1-Acyl-sn-glycero-3-phosphoethanolamine tetradecanoyl <=> H+ + Glycerophosphoethanolamine + Myristic acid  (cytosol)
   Genes: BL0581

33. Lysophospholipase L1 (2-acylglycerophosphoethanolamine, n-C12:0) (periplasm), EC 3.1.1.5
   H2O + 1-Acyl-sn-glycero-3-phosphoethanolamine dodecanoyl <=> H+ + Glycerophosphoethanolamine + ddca  (cytosol)
   Genes: BL0581

34. Lysophospholipase L1 (2-acylglycerophosphoethanolamine, n-C16:0) (periplasm), EC 3.1.1.5
   H2O + 1-Acyl-sn-glycero-3-phosphoethanolamine hexadecanoyl <=> H+ + Palmitate + Glycerophosphoethanolamine  (cytosol)
   Genes: BL0581

35. Lysophospholipase L1 (2-acylglycerophosphoglycerol, n-C16:0) (periplasm), EC 3.1.1.5
   H2O + 1-Acyl-sn-glycero-3-phosphoglycerol hexadecanoyl <=> H+ + Palmitate + Glycerophosphoglycerol  (cytosol)
   Genes: BL0581

36. Lysophospholipase L2 (2-acylglycerophosphoglycerol, n-C16:0), EC 3.1.1.5
   H2O + 2-Acyl-sn-glycero-3-phosphoglycerol hexadecanoyl <=> H+ + Palmitate + Glycerophosphoglycerol  (cytosol)
   Genes: BL0581

37. Lysophospholipase L1 (2-acylglycerophosphoglycerol, n-C16:1) (periplasm), EC 3.1.1.5
   H2O + 1-Acyl-sn-glycero-3-phosphoglycerol hexadec-9-enoyl <=> H+ + Glycerophosphoglycerol + hexadecenoate  (cytosol)
   Genes: BL0581

38. Lysophospholipase L2 (2-acylglycerophosphoglycerol, n-C12:0), EC 3.1.1.5
   H2O + 2-Acyl-sn-glycero-3-phosphoglycerol dodecanoyl <=> H+ + ddca + Glycerophosphoglycerol  (cytosol)
   Genes: BL0581

39. Lysophospholipase L1 (2-acylglycerophosphoglycerol, n-C12:0) (periplasm), EC 3.1.1.5
   H2O + 1-Acyl-sn-glycero-3-phosphoglycerol dodecanoyl <=> H+ + ddca + Glycerophosphoglycerol  (cytosol)
   Genes: BL0581

40. Lysophospholipase L1 (2-acylglycerophosphoglycerol, n-C18:0) (periplasm), EC 3.1.1.5
   H2O + 1-Acyl-sn-glycero-3-phosphoglycerol octadecanoyl <=> H+ + ocdca + Glycerophosphoglycerol  (cytosol)
   Genes: BL0581

41. Lysophospholipase L2 (2-acylglycerophosphoglycerol, n-C18:0), EC 3.1.1.5
   H2O + 2-Acyl-sn-glycero-3-phosphoglycerol octadecanoyl <=> H+ + ocdca + Glycerophosphoglycerol  (cytosol)
   Genes: BL0581

42. Phospholipase A1 (phosphatidylglycerol, n-C18:0) (periplasm), EC 3.1.1.32
   H+ + ocdca + 2-Acyl-sn-glycero-3-phosphoglycerol octadecanoyl => H2O + Phosphatidylglycerol dioctadecanoyl  (cytosol)

43. Phospholipase A2 (phosphatidylethanolamine, n-C18:0) (periplasm), EC 3.1.1.4
   3 H+ + ocdca + L-2-Lysophosphatidylethanolamine => H2O + phosphatidylethanolamine dioctadecanoyl  (cytosol)

44. Lysophospholipase L1 (2-acylglycerophosphoglycerol, n-C14:1) (periplasm), EC 3.1.1.5
   H2O + 1-Acyl-sn-glycero-3-phosphoglycerol tetradec-7-enoyl <=> H+ + Glycerophosphoglycerol + tetradecenoate  (cytosol)
   Genes: BL0581

45. Lysophospholipase L2 (2-acylglycerophosphoglycerol, n-C14:0), EC 3.1.1.5
   H2O + 2-Acyl-sn-glycero-3-phosphoglycerol tetradecanoyl <=> H+ + Glycerophosphoglycerol + Myristic acid  (cytosol)
   Genes: BL0581

46. Lysophospholipase L2 (2-acylglycerophosphoglycerol, n-C18:1), EC 3.1.1.5
   H2O + 2-Acyl-sn-glycero-3-phosphoglycerol octadec-11-enoyl <=> H+ + Glycerophosphoglycerol + octadecenoate  (cytosol)
   Genes: BL0581

47. Lysophospholipase L1 (2-acylglycerophosphoglycerol, n-C14:0) (periplasm), EC 3.1.1.5
   H2O + 1-Acyl-sn-glycero-3-phosphoglycerol tetradecanoyl <=> H+ + Glycerophosphoglycerol + Myristic acid  (cytosol)
   Genes: BL0581

48. Lysophospholipase L1 (2-acylglycerophosphoglycerol, n-C18:1) (periplasm), EC 3.1.1.5
   H2O + 1-Acyl-sn-glycero-3-phosphoglycerol octadec-11-enoyl <=> H+ + Glycerophosphoglycerol + octadecenoate  (cytosol)
   Genes: BL0581

49. Lysophospholipase L2 (2-acylglycerophosphoglycerol, n-C16:1), EC 3.1.1.5
   H2O + 2-Acyl-sn-glycero-3-phosphoglycerol hexadec-9-enoyl <=> H+ + Glycerophosphoglycerol + hexadecenoate  (cytosol)
   Genes: BL0581

50. Lysophospholipase L2 (2-acylglycerophosphoethanolamine, n-C16:1), EC 3.1.1.5
   H2O + 2-Acyl-sn-glycero-3-phosphoethanolamine hexadec-9-enoyl <=> H+ + Glycerophosphoethanolamine + hexadecenoate  (cytosol)
   Genes: BL0581

51. Lysophospholipase L1 (2-acylglycerophosphoethanolamine, n-C14:1) (periplasm), EC 3.1.1.5
   H2O + 1-Acyl-sn-glycero-3-phosphoethanolamine tetradec-7-enoyl <=> H+ + Glycerophosphoethanolamine + tetradecenoate  (cytosol)
   Genes: BL0581

52. 1-tetradecanoyl-sn-glycerol 3-phosphate O-acyltransferase (n-C14:0), EC 2.3.1.51
   H+ + Myristoyl-ACP + 1-tetradecanoyl-sn-glycerol 3-phosphate => ACP + 1,2-ditetradecanoyl-sn-glycerol 3-phosphate  (cytosol)
   Genes: BL1424 and BL0347

53. 1-octadecanoyl-sn-glycerol 3-phosphate O-acyltransferase (n-C18:0), EC 2.3.1.51
   2 H+ + Octadecanoyl-ACP + 1-octadecanoyl-sn-glycerol 3-phosphate <=> ACP + 1,2-dioctadecanoyl-sn-glycerol 3-phosphate  (cytosol)
   Genes: BL1424 and BL0347

54. CDP-diacylglycerol synthetase (n-C18:0), EC 2.7.7.41
   CTP + 1,2-dioctadecanoyl-sn-glycerol 3-phosphate <=> PPi + H+ + CDP-1,2-dioctadecanoylglycerol  (cytosol)
   Genes: BL1507

55. CDP-diacylglycerol synthetase (n-C14:0), EC 2.7.7.41
   CTP + 1,2-ditetradecanoyl-sn-glycerol 3-phosphate <=> PPi + H+ + CDP-1,2-ditetradecanoylglycerol  (cytosol)
   Genes: BL1507

56. 1-tetradecanoyl-sn-glycerol 3-phosphate O-acyltransferase (n-C12:0), EC 2.3.1.51
   H+ + Dodecanoyl-ACP + 1-dodecanoyl-sn-glycerol 3-phosphate => ACP + 1,2-didodecanoyl-sn-glycerol 3-phosphate  (cytosol)
   Genes: BL1424 and BL0347

57. CDP-diacylglycerol synthetase (n-C12:0), EC 2.7.7.41
   CTP + 1,2-didodecanoyl-sn-glycerol 3-phosphate <=> PPi + H+ + CDP-1,2-didodecanoylglycerol  (cytosol)
   Genes: BL1507

58. sn-Glycero-3-phosphocholine glycerophosphohydrolase, EC 3.1.4.2, 3.1.4.46
   H2O + Glycerophosphocholine => H+ + Glycerol-3-phosphate + Choline  (cytosol)
   Genes: BL1252
   KEGG R01030

59. 1-hexadecanoyl-sn-glycerol 3-phosphate O-acyltransferase (n-C16:0), EC 2.3.1.51
   H+ + Palmitoyl-ACP + 1-hexadecanoyl-sn-glycerol 3-phosphate => ACP + 1,2-dihexadecanoyl-sn-glycerol 3-phosphate  (cytosol)
   Genes: BL1424 and BL0347

60. CDP-diacylglycerol synthetase (n-C16:0), EC 2.7.7.41
   CTP + 1,2-dihexadecanoyl-sn-glycerol 3-phosphate <=> PPi + H+ + CDP-1,2-dihexadecanoylglycerol  (cytosol)
   Genes: BL1507

61. Lysophospholipase L1 (2-acylglycerophosphotidate, n-C14:1) (periplasm), EC 3.1.1.5
   H2O + 1-tetradec-7-enoyl-sn-glycerol 3-phosphate => 2 H+ + Glycerol-3-phosphate + tetradecenoate  (cytosol)
   Genes: BL0581

62. 1-tetradec-7-enoyl-sn-glycerol 3-phosphate O-acyltransferase (n-C14:1), EC 2.3.1.51
   H+ + Tetradecenoyl-ACP + 1-tetradec-7-enoyl-sn-glycerol 3-phosphate => ACP + 1,2-ditetradec-7-enoyl-sn-glycerol 3-phosphate  (cytosol)
   Genes: BL1424 and BL0347

63. CDP-diacylglycerol synthetase (n-C14:1), EC 2.7.7.41
   CTP + 1,2-ditetradec-7-enoyl-sn-glycerol 3-phosphate <=> PPi + H+ + CDP-1,2-ditetradec-7-enoylglycerol  (cytosol)
   Genes: BL1507

64. Lysophospholipase L2 (2-acylglycerophosphoglycerol, n-C14:1), EC 3.1.1.5
   H2O + 2-Acyl-sn-glycero-3-phosphoglycerol tetradec-7-enoyl => H+ + Glycerophosphoglycerol + tetradecenoate  (cytosol)
   Genes: BL0581

65. 1-octadec-7-enoyl-sn-glycerol 3-phosphate O-acyltransferase (n-C18:1), EC 2.3.1.51
   H+ + Octadecenoyl-ACP + 1-octadec-11-enoyl-sn-glycerol 3-phosphate => ACP + 1,2-dioctadec-11-enoyl-sn-glycerol 3-phosphate  (cytosol)
   Genes: BL1424 and BL0347

66. CDP-diacylglycerol synthetase (n-C18:1), EC 2.7.7.41
   CTP + 1,2-dioctadec-11-enoyl-sn-glycerol 3-phosphate <=> PPi + H+ + CDP-1,2-dioctadec-11-enoylglycerol  (cytosol)
   Genes: BL1507

67. Lysophospholipase L2 (2-acylglycerophosphoethanolamine, n-C14:1), EC 3.1.1.5
   H2O + 2-Acyl-sn-glycero-3-phosphoethanolamine tetradec-7-enoyl => H+ + Glycerophosphoethanolamine + tetradecenoate  (cytosol)
   Genes: BL0581

68. 1-hexadec-7-enoyl-sn-glycerol 3-phosphate O-acyltransferase (n-C16:1), EC 2.3.1.51
   H+ + Hexadecenoyl-ACP + 1-hexadec-9-enoyl-sn-glycerol 3-phosphate => ACP + 1,2-dihexadec-9-enoyl-sn-glycerol 3-phosphate  (cytosol)
   Genes: BL1424 and BL0347

69. CDP-diacylglycerol synthetase (n-C16:1), EC 2.7.7.41
   CTP + 1,2-dihexadec-9-enoyl-sn-glycerol 3-phosphate <=> PPi + H+ + CDP-1,2-dihexadec-9-enoylglycerol  (cytosol)
   Genes: BL1507

70. Lysophospholipase L1 (2-acylglycerophosphoethanolamine, n-C18:0) (periplasm), EC 3.1.1.5
   H2O + H+ + L-2-Lysophosphatidylethanolamine => Glycerophosphoethanolamine + ocdca  (cytosol)
   Genes: BL0581

71. Lysophospholipase L2 (2-acylglycerophosphotidate, n-C14:1), EC 3.1.1.5
   H2O + 2-tetradec-7-enoyl-sn-glycerol 3-phosphate => 2 H+ + Glycerol-3-phosphate + tetradecenoate  (cytosol)
   Genes: BL0581

Subsystem: Glycerophospholipid metabolism